1950563.0 (lanl/friendlyNets): Lysine biosynthesis
Organism: Bacteroidales bacterium UBA4298
11 reactions and 12 genes.
The model file names no subsystems; reactions are grouped by the subsystem or pathway that their identifiers have in BiGG, VMH, KEGG or MetaCyc, so a group may be only a fragment of its pathway.

- NADP + Saccharopine + H2O <-> NADPH + 2-Aminoadipate 6-semialdehyde + L-Glutamate + H+ in the cytosol. N6-(L-1,3-Dicarboxypropyl)-L-lysine:NADP+ oxidoreductase (EC 1.5.1.10), encoded by MDA3821529.1.
- L-Glutamate + N-Succinyl-L-2-amino-6-oxopimelate -> 2-Oxoglutarate + N-Succinyl-L-2,6-diaminopimelate in the cytosol. N-Succinyl-L-2,6-diaminoheptanedioate:2-oxoglutarate amino-transferase (EC 2.6.1.17), no gene assigned.
- N-Succinyl-L-2,6-diaminopimelate + H2O <-> LL-2,6-Diaminopimelate + Succinate in the cytosol. N-Succinyl-LL-2,6-diaminoheptanedioate amidohydrolase (EC 3.5.1.18), encoded by MDA3823618.1.
- LL-2,6-Diaminopimelate -> meso-2,6-Diaminopimelate in the cytosol. LL-2,6-Diaminoheptanedioate 2-epimerase (EC 5.1.1.7), no gene assigned.
- meso-2,6-Diaminopimelate + UDP-N-acetylmuramoyl-L-alanyl-D-glutamate + ATP -> UDP-N-acetylmuramoyl-L-alanyl-D-gamma-glutamyl-meso-2-6-diaminopimelate + ADP + Phosphate + H+ in the cytosol. UDP-N-acetylmuramoyl-L-alanyl-D-glutamate:(L)-meso-2,6-diaminoheptanedioate gamma-ligase (ADP-forming) (EC 6.3.2.13), encoded by MDA3823565.1.
- ATP + Ala-Ala + UDP-N-acetylmuramoyl-L-alanyl-D-gamma-glutamyl-meso-2-6-diaminopimelate -> ADP + Phosphate + H+ + UDP-N-acetylmuramoyl-L-alanyl-D-glutamyl-6-carboxy-L-lysyl-D-alanyl- D-alanine in the cytosol. UDP-N-acetylmuramoyl-L-alanyl-D-glutamyl-meso-2,6-diaminoheptanedioate:D-alanyl-D-alanine ligase(ADP-forming) (EC 6.3.2.10, 6.3.2.15), encoded by MDA3823062.1 or MDA3821583.1 or MDA3823487.1 or MDA3822303.1.
- H+ + meso-2,6-Diaminopimelate -> CO2 + L-Lysine in the cytosol. meso-2,6-diaminoheptanedioate carboxy-lyase (L-lysine-forming) (EC 4.1.1.20), encoded by MDA3823833.1 or MDA3823953.1 or MDA3823576.1.
- Pyruvate + L-Aspartate4-semialdehyde <-> (2S,4S)-4-Hydroxy-2,3,4,5-tetrahydrodipicolinate + H2O + H+ in the cytosol. L-aspartate-4-semialdehyde hydro-lyase [adding pyruvate and cyclizing; (2S,4S)-4-hydroxy-2,3,4,5-tetrahydrodipicolinate-forming] (EC 4.3.3.7), encoded by MDA3823982.1.
- L-2-Amino-6-oxopimelate -> H2O + H+ + tetrahydrodipicolinate in the cytosol. rxn03012 (EC 3.5.99.-), no gene assigned.
- tetrahydrodipicolinate + H2O + Succinyl-CoA -> N-Succinyl-L-2-amino-6-oxopimelate + CoA in the cytosol. Succinyl-CoA:2,3,4,5-tetrahydropyridine-2,6-dicarboxylate N-succinyltransferase (EC 2.3.1.117), encoded by MDA3822907.1.
- NADPH + H+ + Dihydrodipicolinate -> NADP + tetrahydrodipicolinate in the cytosol. 2,3,4,5-Tetrahydrodipicolinate:NADP+ oxidoreductase (EC 1.3.1.26), no gene assigned.

Genes: MDA3821529.1, MDA3823565.1, MDA3823833.1, MDA3823953.1, MDA3823576.1, MDA3823062.1, MDA3821583.1, MDA3823487.1, MDA3822303.1, MDA3822907.1, MDA3823618.1, MDA3823982.1